Pathway: Teichoic acid biosynthesis - Bacillus subtilis BSn5
KEGG pathway bsn00552
Organism: Bacillus subtilis BSn5 (Prokaryotes > Bacteria > Bacilli > Bacillus)
Derived from the reference map by orthology, which does not show that the pathway is active here.
Only part of this genome's gene assignments is listed here.
Class: Metabolism > Glycan biosynthesis and metabolism

Reactions:
* di-trans,poly-cis-Undecaprenyl diphosphate => di-trans,poly-cis-Undecaprenyl phosphate. di-trans,poly-cis-Undecaprenyl diphosphate + H2O <=> di-trans,poly-cis-Undecaprenyl phosphate + Orthophosphate (R05627, EC 3.6.1.27). Catalysed by undecaprenyl-diphosphatase: BSn5_06430; undecaprenyl-diphosphatase: BSn5_09200.
* D-Alanine + (DAG)1 (Glc)2 (GlcNAc)1 (Gro)2 (*)1 (P)2 => (Ala)1 (DAG)1 (Glc)2 (GlcNAc)1 (Gro)2 (*)1 (P)2. ATP + D-Alanine + G13185 <=> AMP + Diphosphate + G13186 (R12812, EC 6.1.1.13). Catalysed by D-alanine--poly(phosphoribitol) ligase subunit 1: BSn5_10270; D-alanine--poly(phosphoribitol) ligase subunit 2: BSn5_10280.
* D-Alanine + (DAG)1 (Gal)2 (Glc)1 (Gro)2 (*)1 (P)2 => (Ala)1 (DAG)1 (Gal)2 (Glc)1 (Gro)2 (*)1 (P)2. ATP + D-Alanine + G13192 <=> AMP + Diphosphate + G13193 (R12904, EC 6.1.1.13). Catalysed by D-alanine--poly(phosphoribitol) ligase subunit 1: BSn5_10270; D-alanine--poly(phosphoribitol) ligase subunit 2: BSn5_10280.
* UDP-N-acetyl-D-glucosamine + di-trans,poly-cis-Undecaprenyl phosphate => N-Acetyl-alpha-D-glucosaminyl-diphospho-ditrans,octacis-undecaprenol. UDP-N-acetyl-D-glucosamine + di-trans,poly-cis-Undecaprenyl phosphate <=> N-Acetyl-alpha-D-glucosaminyl-diphospho-ditrans,octacis-undecaprenol + UMP (R12859, EC 2.7.8.33). Catalysed by UDP-GlcNAc:undecaprenyl-phosphate/decaprenyl-phosphate GlcNAc-1-phosphate transferase: BSn5_08690.
* N-Acetyl-alpha-D-glucosaminyl-diphospho-ditrans,octacis-undecaprenol + UDP-N-acetyl-D-mannosamine => N-Acetyl-beta-D-mannosaminyl-(1->4)-N-acetyl-alpha-D-glucosaminyl-diphospho-ditrans,octacis-undecaprenol. UDP-N-acetyl-D-mannosamine + N-Acetyl-alpha-D-glucosaminyl-diphospho-ditrans,octacis-undecaprenol <=> N-Acetyl-beta-D-mannosaminyl-(1->4)-N-acetyl-alpha-D-glucosaminyl-diphospho-ditrans,octacis-undecaprenol + UDP (R06129, EC 2.4.1.187). Catalysed by N-acetylglucosaminyldiphosphoundecaprenol N-acetyl-beta-D-mannosaminyltransferase: BSn5_08790.
* N-Acetyl-beta-D-mannosaminyl-(1->4)-N-acetyl-alpha-D-glucosaminyl-diphospho-ditrans,octacis-undecaprenol + CDP-glycerol => 4-O-[(2R)-1-Glycerophospho]-N-acetyl-beta-D-mannosaminyl-(1->4)-N-acetyl-alpha-D-glucosaminyl-diphospho-ditrans,octacis-undecaprenol. CDP-glycerol + N-Acetyl-beta-D-mannosaminyl-(1->4)-N-acetyl-alpha-D-glucosaminyl-diphospho-ditrans,octacis-undecaprenol <=> CMP + 4-O-[(2R)-1-Glycerophospho]-N-acetyl-beta-D-mannosaminyl-(1->4)-N-acetyl-alpha-D-glucosaminyl-diphospho-ditrans,octacis-undecaprenol (R12860, EC 2.7.8.44). Catalysed by teichoic acid glycerol-phosphate primase: BSn5_08795.
* CDP-glycerol + 4-O-[(2R)-1-Glycerophospho]-N-acetyl-beta-D-mannosaminyl-(1->4)-N-acetyl-alpha-D-glucosaminyl-diphospho-ditrans,octacis-undecaprenol => PolyGroP-WTA. n CDP-glycerol + 4-O-[(2R)-1-Glycerophospho]-N-acetyl-beta-D-mannosaminyl-(1->4)-N-acetyl-alpha-D-glucosaminyl-diphospho-ditrans,octacis-undecaprenol <=> n CMP + PolyGroP-WTA (R12861, EC 2.7.8.12). Catalysed by CDP-glycerol glycerophosphotransferase: BSn5_08775.
* PolyGroP-WTA + UDP-D-glucose => alpha-Glycosylated WTA. n UDP-D-glucose + PolyGroP-WTA <=> n UDP + alpha-Glycosylated WTA (R12862, EC 2.4.1.52). Catalysed by poly(glycerol-phosphate) alpha-glucosyltransferase: BSn5_08780.
* D-Alanine + alpha-Glycosylated WTA => (Ala)1 (Glc)1 (GlcNAc)1 (Gro)2 (ManNAc)1 (*)1 (P)2 (PP-Und)1. ATP + D-Alanine + alpha-Glycosylated WTA <=> AMP + Diphosphate + G13180 (R12863, EC 6.1.1.13). Catalysed by D-alanine--poly(phosphoribitol) ligase subunit 1: BSn5_10270; D-alanine--poly(phosphoribitol) ligase subunit 2: BSn5_10280.
* D-Alanine + beta-Glycosylated WTA => (Ala)1 (Glc)1 (GlcNAc)1 (Gro)1 (ManNAc)1 (Rib-ol)2 (*)1 (P)3 (PP-Und)1. ATP + D-Alanine + beta-Glycosylated WTA <=> AMP + Diphosphate + G13171 (R12867, EC 6.1.1.13). Catalysed by D-alanine--poly(phosphoribitol) ligase subunit 1: BSn5_10270; D-alanine--poly(phosphoribitol) ligase subunit 2: BSn5_10280.
* D-Alanine + alpha-O-GlcNAcylated WTA => (Ala)1 (GlcNAc)2 (Gro)2 (ManNAc)1 (Rib-ol)1 (*)1 (P)3 (PP-Und)1. ATP + D-Alanine + alpha-O-GlcNAcylated WTA <=> AMP + Diphosphate + G13175 (R12871, EC 6.1.1.13). Catalysed by D-alanine--poly(phosphoribitol) ligase subunit 1: BSn5_10270; D-alanine--poly(phosphoribitol) ligase subunit 2: BSn5_10280.
* (GlcNAc)1 (Gro)2 (ManNAc)1 (Rib-ol)1 (*)1 (P)3 (PP-Und)1 + UDP-N-acetyl-D-glucosamine => beta-O-GlcNAcylated WTA. n UDP-N-acetyl-D-glucosamine + G13173 <=> n UDP + beta-O-GlcNAcylated WTA (R12872, EC 2.4.1.355). Catalysed by poly(ribitol-phosphate) beta-N-acetylglucosaminyltransferase: BSn5_12650.
* D-Alanine + beta-O-GlcNAcylated WTA => (Ala)1 (GlcNAc)2 (Gro)2 (ManNAc)1 (Rib-ol)1 (*)1 (P)3 (PP-Und)1. ATP + D-Alanine + beta-O-GlcNAcylated WTA <=> AMP + Diphosphate + G13177 (R12873, EC 6.1.1.13). Catalysed by D-alanine--poly(phosphoribitol) ligase subunit 1: BSn5_10270; D-alanine--poly(phosphoribitol) ligase subunit 2: BSn5_10280.
* D-Alanine + (GlcNAc)2 (Gro)2 (ManNAc)1 (Rib-ol)1 (*)1 (P)3 (PP-Und)1 => (Ala)1 (GlcNAc)2 (Gro)2 (ManNAc)1 (Rib-ol)1 (*)1 (P)3 (PP-Und)1. ATP + D-Alanine + G13178 <=> AMP + Diphosphate + G13179 (R12875, EC 6.1.1.13). Catalysed by D-alanine--poly(phosphoribitol) ligase subunit 1: BSn5_10270; D-alanine--poly(phosphoribitol) ligase subunit 2: BSn5_10280.
* UDP-D-glucose + 1,2-Diacyl-sn-glycerol => beta-Glc-DAG. UDP-D-glucose + 1,2-Diacyl-sn-glycerol <=> UDP + beta-Glc-DAG (R12898, EC 2.4.1.315). Catalysed by processive 1,2-diacylglycerol beta-glucosyltransferase: BSn5_01420.
* UDP-D-glucose + beta-Glc-DAG => Glc2-DAG. UDP-D-glucose + beta-Glc-DAG <=> UDP + Glc2-DAG (R12899, EC 2.4.1.315). Catalysed by processive 1,2-diacylglycerol beta-glucosyltransferase: BSn5_01420.
* Phosphatidylglycerol + Glc2-DAG => GroP-Glc2DAG. Phosphatidylglycerol + Glc2-DAG <=> 1,2-Diacyl-sn-glycerol + GroP-Glc2DAG (R12900, EC 2.7.8.20). Catalysed by lipoteichoic acid synthase: BSn5_02975, BSn5_07600, BSn5_15540, BSn5_15760.
* Phosphatidylglycerol + GroP-Glc2DAG => Polyglycerolphosphate lipoteichoic acid. n Phosphatidylglycerol + GroP-Glc2DAG <=> n 1,2-Diacyl-sn-glycerol + Polyglycerolphosphate lipoteichoic acid (R12901). Catalysed by lipoteichoic acid synthase: BSn5_02975, BSn5_07600, BSn5_15540, BSn5_15760.
* Phosphatidylglycerol + GroP-Gal-Glc-DAG => Polyglycerolphosphate lipoteichoic acid. n Phosphatidylglycerol + GroP-Gal-Glc-DAG <=> n 1,2-Diacyl-sn-glycerol + Polyglycerolphosphate lipoteichoic acid (R12813). Catalysed by lipoteichoic acid synthase: BSn5_02975, BSn5_07600, BSn5_15540, BSn5_15760.

Other genes on the map:
* BSn5_08685: putative membrane bound transcriptional regulator [K01005; EC 2.7.8.-]
